One subsystem of Path2Models BMID000000141247, a genome-scale metabolic model of Cupriavidus necator (strain ATCC 17699 / H16 / DSM 428 / Stanier 337): 4 reactions and 10 genes.
The model assigns no subsystems; reactions are grouped by the KEGG pathway of their KEGG reaction, so a group may be only a fragment of its pathway. Arrows are two-way because the pipeline did not curate directions.

reaction | equation | compartment | EC | gene rule | PMID
L-Phenylalanine:2-oxoglutarate aminotransferase | 2-oxoglutarate + L-phenylalanine <-> keto-phenylpyruvate + L-glutamate | intracellular | 2.6.1.1, 2.6.1.24, 2.6.1.42, 2.6.1.5, 2.6.1.57, 2.6.1.58, 2.6.1.60, 2.6.1.7, 2.6.1.9 | H16_A1151 or H16_B1081 or H16_A0793 or H16_A3415 or MetaCyc_GJUJ_2973_MONOMER or MetaCyc_GJUJ_4787_MONOMER or MetaCyc_GJUJ_1148_MONOMER or MetaCyc_GJUJ_1491_MONOMER | -
L-phenylalanine:pyruvate aminotransferase | pyruvate + L-phenylalanine <-> keto-phenylpyruvate + L-alanine zwitterion | intracellular | 2.6.1.58 | H16_A0793 or H16_A1151 or H16_A3415 or H16_B1081 | -
putrescine:putrescine 4-aminobutyltransferase (ammonia-forming) | NH4(+) + sym-homospermidinium(3+) <-> 2 putrescine | intracellular | 2.5.1.44 | H16_A0043 or MetaCyc_GJUJ_43_MONOMER | -
(S)-2-Amino-6-oxohexanoate hydro-lyase (spontaneous) | H(+) + H2O + L-1-piperideine-6-carboxylate <-> allysine zwitterion | intracellular | 1.4.1.18 | - | -

Subsystem: Tropane, piperidine and pyridine alkaloid biosynthesis